L-valine degradation II in an organism or community that the file does not name
Subsystem of GCA_051201525.1 (dienerlab/2026_strain_course), a genome-scale metabolic model of an organism or community that the file does not name. It holds 24 reactions and 3 genes.

1. Ethanol:NAD+ oxidoreductase (rxn00543_c0), EC 1.1.1.1
   NAD + Ethanol <=> H+ + NADH + Acetaldehyde  (cytosol)
   Genes: CP170812_1_2048

2. Glycerol:NAD+ oxidoreductase (rxn00763_c0), EC 1.1.1.21
   NAD + Glycerol <=> H+ + NADH + D-Glyceraldehyde  (cytosol)
   Genes: CP170812_1_2048 or CP170812_1_245

3. L-Leucine:2-oxoglutarate aminotransferase (rxn00806_c0), EC 2.6.1.42
   2-Oxoglutarate + L-Leucine <=> L-Glutamate + 4MOP  (cytosol)
   Genes: CP170812_1_192

4. L-Valine:2-oxoglutarate aminotransferase (rxn00903_c0), EC 2.6.1.42
   2-Oxoglutarate + L-Valine <=> L-Glutamate + 3-Methyl-2-oxobutanoate  (cytosol)
   Genes: CP170812_1_192

5. L-Isoleucine:2-oxoglutarate aminotransferase (rxn01575_c0), EC 2.6.1.42
   2-Oxoglutarate + L-Isoleucine <=> L-Glutamate + 3MOP  (cytosol)
   Genes: CP170812_1_192

6. (3S)-3-Methyl-2-oxopentanoate carboxy-lyase (rxn02748_c0), EC 4.1.1.72
   H+ + 3MOP => CO2 + 2-Methylbutanal  (cytosol)

7. Retinol:NAD+ oxidoreductase (rxn01530_c0), EC 1.1.1.1
   NAD + Retinol <=> H+ + NADH + Retinal  (cytosol)
   Genes: CP170812_1_2048

8. (R)-Mevalonate:NAD+ oxidoreductase (rxn01608_c0), EC 1.1.1.1
   NADH + Mevaldate => NAD + Mevalonic acid  (cytosol)
   Genes: CP170812_1_2048

9. Propane-1,3-diol:NAD+ 1-oxidoreductase (rxn01710_c0), EC 1.1.1.1
   H+ + NADH + Propanal <=> NAD + Optal  (cytosol)
   Genes: CP170812_1_2048

10. Phenylethylalcohol:NAD+ oxidoreductase (rxn01902_c0), EC 1.1.1.1
   NAD + 2-phenylethanol <=> H+ + NADH + alpha-Tolualdehyde  (cytosol)
   Genes: CP170812_1_2048

11. 4-Hydroxyphenylethanol:NAD+ oxidoreductase (rxn02996_c0), EC 1.1.1.1
   NAD + Tyrosol <=> H+ + NADH + 4-Hydroxyphenylacetaldehyde  (cytosol)
   Genes: CP170812_1_2048

12. rxn03282 (rxn03282_c0), EC 1.1.1.1
   NAD + 5beta-Cholestane-3alpha,7alpha,26-triol <=> H+ + NADH + 3alpha,7alpha-Dihydroxy-5beta-cholestan-26-al  (cytosol)
   Genes: CP170812_1_2048

13. 3,4-Dihydroxyphenylethyleneglycol:NAD+ oxidoreductase (rxn03333_c0), EC 1.1.1.1
   NAD + 3,4-Dihydroxyphenylethyleneglycol <=> H+ + NADH + 3,4-Dihydroxymandelaldehyde  (cytosol)
   Genes: CP170812_1_2048

14. 3-Methylbutanol:NAD(P) oxidoreductase (rxn03955_c0), EC 1.1.1.1
   NAD + Isoamyl alcohol <=> H+ + NADH + 3-Methylbutanal  (cytosol)
   Genes: CP170812_1_2048

15. 1-hydroxymethylnaphthalene:NAD+ oxidoreductase (rxn04726_c0), EC 1.1.1.1
   NAD + 1-Naphthalenemethanol <=> H+ + NADH + 1-Naphthaldehyde  (cytosol)
   Genes: CP170812_1_2048

16. (2-naphthyl)methanol:NAD+ oxidoreductase (rxn04736_c0), EC 1.1.1.1
   NAD + (2-Naphthyl)methanol <=> H+ + NADH + 2-Naphthaldehyde  (cytosol)
   Genes: CP170812_1_2048

17. Trichloroethanol:NAD+ oxidoreductase (rxn04908_c0), EC 1.1.1.1
   H+ + NADH + Chloral hydrate => H2O + NAD + Trichloroethanol  (cytosol)
   Genes: CP170812_1_2048

18. alcophosphamide:NAD+ oxidoreductase (rxn11809_c0), EC 1.1.1.1
   H+ + NADH + Aldophosphamide <=> NAD + Alcophosphamide  (cytosol)
   Genes: CP170812_1_2048

19. 2-phenyl-1,3-propanediol monocarbamate:NAD+ oxidoreductase (rxn11834_c0), EC 1.1.1.1
   NAD + 2-Phenyl-1,3-propanediol monocarbamate <=> H+ + NADH + 3-Carbamoyl-2-phenylpropionaldehyde  (cytosol)
   Genes: CP170812_1_2048

20. 4-hydroxy-5-phenyltetrahydro-1,3-oxazin-2-one:NAD+ oxidoreductase (rxn11838_c0), EC 1.1.1.1
   NAD + 4-Hydroxy-5-phenyltetrahydro-1,3-oxazin-2-one <=> H+ + NADH + 5-Phenyl-1,3-oxazinane-2,4-dione  (cytosol)
   Genes: CP170812_1_2048

21. 3-Methyl-2-oxobutanoate decarboxylase (rxn13203_c0), EC 4.1.1.72
   CO2 + 2-methylpropanal => H+ + 3-Methyl-2-oxobutanoate  (cytosol)

22. aldehyde dehydrogenase (isobutyl alcohol, NAD) (rxn13224_c0), EC 1.1.1.1
   H+ + NADH + 2-methylpropanal => NAD + Isobutyl alcohol  (cytosol)
   Genes: CP170812_1_2048

23. trans-3-Chloro-2-propene-1-ol:NAD+ oxidoreductase (rxn14054_c0), EC 1.1.1.1
   NAD + trans-3-Chloro-2-propene-1-ol <=> H+ + NADH + 3-Chloroallyl aldehyde  (cytosol)
   Genes: CP170812_1_2048

24. cis-3-Chloro-2-propene-1-ol:NAD+ oxidoreductase (rxn14089_c0), EC 1.1.1.1
   NAD + cis-3-Chloro-2-propene-1-ol <=> H+ + NADH + cis-3-Chloroallyl aldehyde  (cytosol)
   Genes: CP170812_1_2048

Genes: CP170812_1_2048, CP170812_1_245, CP170812_1_192